One subsystem of AGORA2 Streptococcus agalactiae GB00965, a genome-scale metabolic model of Streptococcus agalactiae GB00965, version 2.01: 9 reactions and 17 genes.

reaction | equation | compartment | EC | gene rule | PMID
2-Hydroxybutyrate:NAD+ Oxidoreductase | 2-Hydroxybutyrate + NAD+ <=> 2-Oxobutanoate + H+ + NADH | cytosol | 1.1.1.27 | QOR44_RS04470 or SAG0373_RS0105095 or WP_000197049.1 or SAG0373_RS0101695 | -
2-Oxobutanoate formate lyase | 2-Oxobutanoate + CoA => Formate + Propanoyl-CoA | cytosol | 2.3.1.54 | SAG0373_RS0104840 or SAG0373_RS0108435 | -
Phosphate acetyltransferase | phosphate + Propanoyl-CoA => CoA + Propanoyl phosphate | cytosol | 2.3.1.8 | WP_032455382.1 or SAG0373_RS0104315 | -
Propionate kinase | ADP + Propanoyl phosphate <=> ATP + Propionate | cytosol | 2.7.2.1 | SAG0373_RS0105975 or WP_000047535.1 | -
S 2 Methyl 3 oxopropanoyl CoA pyruvate carboxyltransferase | (S)-methylmalonyl-CoA(5-) + Pyruvate <=> Oxaloacetate + Propanoyl-CoA | cytosol | - | SAG0373_RS0103500 or WP_001016473.1 | -
Malonyl CoA pyruvate carboxytransferase | Malonyl-CoA + Pyruvate <=> Acetyl-CoA + Oxaloacetate | cytosol | - | WP_001016473.1 or SAG0373_RS0103500 | -
Acetoacetyl Coenzyme A:Acetate Coa-Transferase | Acetoacetate + ATP + CoA => Acetoacetyl-CoA + AMP + Diphosphate | cytosol | 6.2.1.16 | unknown gene and (WP_000894043.1 or SAG0373_RS0110155) | -
ATP:branched-chain-fatty-acid 1-phosphotransferase | ATP + H+ + Isobutyrate, 2-Methylpropanoate <=> 2-Methylpropanoyl phosphate + ADP | cytosol | - | QOR44_RS01920 | -
3-Oxopropanoate:NADP+ oxidoreductase (decarboxylating, CoA-acetylating) | CoA + 3-oxopropanoate + NADP+ <=> H+ + Malonyl-CoA + NADPH | cytosol | - | SAG0373_RS0103535 or WP_000542446.1 | -

Subsystem: Propanoate metabolism